A KEGG organism pathway
Organism: Candidatus Brocadia sp. Ega_18-Q3-R5-49_MAXAC.112v2 (Prokaryotes > Bacteria > Planctomycetota > Brocadia) (part 5 of 5)
The steps and any description are KEGG's general ones. This genome's genes are matched to them by orthology.

[Further reactions]
Dimethylallyl diphosphate <=> tRNA containing 6-isopentenyladenosine. Dimethylallyl diphosphate + tRNA adenine <=> Diphosphate + tRNA containing 6-isopentenyladenosine (R01122, EC 2.5.1.75). Catalysed by tRNA dimethylallyltransferase: miaA (IPI25_11410).
3-Methyl-2-oxobutanoic acid <=> L-Valine. L-Valine + H2O + NAD+ <=> 3-Methyl-2-oxobutanoic acid + Ammonia + NADH + H+ (R01434, EC 1.4.1.9). Catalysed by leucine dehydrogenase: IPI25_03540.
2-Oxobutanoate <=> Propanoyl-CoA. 2 Oxidized ferredoxin + 2-Oxobutanoate + CoA <=> 2 Reduced ferredoxin + Propanoyl-CoA + CO2 + 2 H+ (R01199, EC 1.2.7.1). Catalysed by pyruvate ferredoxin oxidoreductase alpha subunit: IPI25_13970; pyruvate ferredoxin oxidoreductase beta subunit: IPI25_13965; pyruvate ferredoxin oxidoreductase gamma subunit: IPI25_11140.
(S)-3-Methyl-2-oxopentanoic acid <=> L-Isoleucine. L-Isoleucine + NAD+ + H2O <=> (S)-3-Methyl-2-oxopentanoic acid + Ammonia + NADH + H+ (R02196, EC 1.4.1.9). Catalysed by leucine dehydrogenase: IPI25_03540.
D-Fructose 1-phosphate <=> Glycerone phosphate. D-Fructose 1-phosphate <=> Glycerone phosphate + D-Glyceraldehyde (R02568, EC 4.1.2.13). Catalysed by fructose-bisphosphate aldolase, class II: fba.
beta-D-Glucose <=> beta-D-Glucose 6-phosphate. ATP + beta-D-Glucose <=> ADP + beta-D-Glucose 6-phosphate (R01600, EC 2.7.1.2). Catalysed by glucokinase: IPI25_11145.
alpha-D-Glucose <=> Dextrin. Dextrin + H2O <=> D-Glucose + Dextrin (R01791, EC 3.2.1.3). Catalysed by glucoamylase: IPI25_09120.
CTP <=> CMP. CTP + H2O <=> CMP + Diphosphate (R00515, EC 3.6.1.9, 3.6.1.-). Catalysed by nucleoside triphosphate diphosphatase: mazG; nucleoside triphosphate pyrophosphatase: maf (IPI25_02665).
CMP <=> Cytidine. CMP + H2O <=> Cytidine + Orthophosphate (R00511, EC 3.1.3.5). Catalysed by 5'/3'-nucleotidase: surE.
CDP <=> CMP. ATP + CMP <=> ADP + CDP (R00512, EC 2.7.4.25). Catalysed by CMP/dCMP kinase: IPI25_11785.
dUDP <=> dUMP. ATP + dUMP <=> ADP + dUDP (R02098, EC 2.7.4.9). Catalysed by dTMP kinase: IPI25_10135.
dUMP <=> dCMP. dCMP + H2O <=> dUMP + Ammonia (R01663, EC 3.5.4.12). Catalysed by dCMP deaminase: IPI25_09020.
dUTP <=> UTP. UTP + Formate <=> dUTP + CO2 + H2O (R11635, EC 1.1.98.6). Catalysed by ribonucleoside-triphosphate reductase (formate): nrdD.
CTP <=> dCTP. CTP + Formate <=> dCTP + CO2 + H2O (R11636, EC 1.1.98.6). Catalysed by ribonucleoside-triphosphate reductase (formate): nrdD.
L-Serine <=> 5,10-Methylenetetrahydromethanopterin. L-Serine + 5,6,7,8-Tetrahydromethanopterin <=> 5,10-Methylenetetrahydromethanopterin + Glycine + H2O (R09099, EC 2.1.2.1). Catalysed by glycine hydroxymethyltransferase: IPI25_11590.
Hydroxyproline <=> L-1-Pyrroline-3-hydroxy-5-carboxylate. Hydroxyproline + NAD+ <=> L-1-Pyrroline-3-hydroxy-5-carboxylate + NADH + H+ (R03291, EC 1.5.1.2). Catalysed by pyrroline-5-carboxylate reductase: proC.
Hydroxyproline <=> L-1-Pyrroline-3-hydroxy-5-carboxylate. Hydroxyproline + NADP+ <=> L-1-Pyrroline-3-hydroxy-5-carboxylate + NADPH + H+ (R03293, EC 1.5.1.2). Catalysed by pyrroline-5-carboxylate reductase: proC.
UMP <=> UTP. UTP + H2O <=> UMP + Diphosphate (R00662, EC 3.6.1.9, 3.6.1.-). Catalysed by nucleoside triphosphate diphosphatase: mazG; nucleoside triphosphate pyrophosphatase: maf.
UMP <=> Uridine. UMP + H2O <=> Uridine + Orthophosphate (R00963, EC 3.1.3.5). Catalysed by 5'/3'-nucleotidase: surE.
Thiamin diphosphate <=> Thiamin monophosphate. Thiamin diphosphate + H2O <=> Thiamin monophosphate + Orthophosphate (R00615, EC 3.6.1.15). Catalysed by nucleoside-triphosphatase: IPI25_07860.
Thiamin diphosphate <=> Thiamin triphosphate. Thiamin diphosphate + ADP <=> Thiamin triphosphate + AMP (R11319, EC 2.7.4.3). Catalysed by adenylate kinase: IPI25_02615.
Inositol 1-phosphate <=> myo-Inositol. Inositol 1-phosphate + H2O <=> myo-Inositol + Orthophosphate (R01185, EC 3.1.3.25). Catalysed by myo-inositol-1(or 4)-monophosphatase: IPI25_02390.
Triacylated phosphatidyl-myo-inositol monomannoside <=> Triacylated phosphatidyl-myo-inositol dimannoside. GDP-D-mannose + Triacylated phosphatidyl-myo-inositol monomannoside <=> GDP + Triacylated phosphatidyl-myo-inositol dimannoside (R12041, EC 2.4.1.346). Catalysed by phosphatidyl-myo-inositol dimannoside synthase: IPI25_08300.
Phosphatidyl-myo-inositol monomannoside <=> Phosphatidyl-myo-inositol dimannoside. GDP-D-mannose + Phosphatidyl-myo-inositol monomannoside <=> GDP + Phosphatidyl-myo-inositol dimannoside (R12040, EC 2.4.1.346). Catalysed by phosphatidyl-myo-inositol dimannoside synthase: IPI25_08300.
Menaquinone <=> Menaquinol. Menaquinone + H+ + NADH <=> Menaquinol + NAD+ (R02964, EC 1.6.5.2). Catalysed by NAD(P)H dehydrogenase (quinone): wrbA (IPI25_08605).
2-Polyprenyl-6-methoxy-1,4-benzoquinone <=> 2-Polyprenyl-3-methyl-6-methoxy-1,4-benzoquinone. 2-Polyprenyl-6-methoxy-1,4-benzoquinone + S-Adenosyl-L-methionine <=> 2-Polyprenyl-3-methyl-6-methoxy-1,4-benzoquinone + S-Adenosyl-L-homocysteine (R08774). Catalysed by demethylmenaquinone methyltransferase / 2-methoxy-6-polyprenyl-1,4-benzoquinol methylase: ubiE.
Links Ubiquinol and Ubiquinone. 2 Ubiquinol + Oxygen + 4 H+ <=> 2 Ubiquinone + 2 H2O + 4 H+ (R11325, EC 7.1.1.7). Catalysed by cytochrome bd ubiquinol oxidase subunit I: IPI25_13840.
meso-2,6-Diaminoheptanedioate <=> UDP-N-acetylmuramoyl-L-alanyl-gamma-D-glutamyl-meso-2,6-diaminopimelate. ATP + UDP-N-acetylmuramoyl-L-alanyl-D-glutamate + meso-2,6-Diaminoheptanedioate <=> ADP + Orthophosphate + UDP-N-acetylmuramoyl-L-alanyl-gamma-D-glutamyl-meso-2,6-diaminopimelate (R02788, EC 6.3.2.13). Catalysed by UDP-N-acetylmuramoyl-L-alanyl-D-glutamate--2,6-diaminopimelate ligase: IPI25_02155.
UDP-N-acetylmuramoyl-L-alanyl-gamma-D-glutamyl-meso-2,6-diaminopimelate <=> UDP-N-acetylmuramoyl-L-alanyl-D-glutamyl-6-carboxy-L-lysyl-D-alanyl-D-alanine. ATP + UDP-N-acetylmuramoyl-L-alanyl-gamma-D-glutamyl-meso-2,6-diaminopimelate + D-Alanyl-D-alanine <=> ADP + Orthophosphate + UDP-N-acetylmuramoyl-L-alanyl-D-glutamyl-6-carboxy-L-lysyl-D-alanyl-D-alanine (R04617, EC 6.3.2.10). Catalysed by UDP-N-acetylmuramoyl-tripeptide--D-alanyl-D-alanine ligase: IPI25_02160.
UDP-N-acetylmuramoyl-L-alanyl-D-glutamyl-6-carboxy-L-lysyl-D-alanyl-D-alanine <=> Undecaprenyl-diphospho-N-acetylmuramoyl-L-alanyl-D-glutamyl-meso-2,6-diaminopimeloyl-D-alanyl-D-alanine. UDP-N-acetylmuramoyl-L-alanyl-D-glutamyl-6-carboxy-L-lysyl-D-alanyl-D-alanine + di-trans,poly-cis-Undecaprenyl phosphate <=> UMP + Undecaprenyl-diphospho-N-acetylmuramoyl-L-alanyl-D-glutamyl-meso-2,6-diaminopimeloyl-D-alanyl-D-alanine (R05630, EC 2.7.8.13). Catalysed by phospho-N-acetylmuramoyl-pentapeptide-transferase: IPI25_02165.
Undecaprenyl-diphospho-N-acetylmuramoyl-L-alanyl-D-glutamyl-meso-2,6-diaminopimeloyl-D-alanyl-D-alanine <=> Undecaprenyl-diphospho-N-acetylmuramoyl-(N-acetylglucosamine)-L-alanyl-D-glutamyl-meso-2,6-diaminopimeloyl-D-alanyl-D-alanine. Undecaprenyl-diphospho-N-acetylmuramoyl-L-alanyl-D-glutamyl-meso-2,6-diaminopimeloyl-D-alanyl-D-alanine + UDP-N-acetyl-alpha-D-glucosamine <=> Undecaprenyl-diphospho-N-acetylmuramoyl-(N-acetylglucosamine)-L-alanyl-D-glutamyl-meso-2,6-diaminopimeloyl-D-alanyl-D-alanine + UDP (R05032, EC 2.4.1.227). Catalysed by UDP-N-acetylglucosamine--N-acetylmuramyl-(pentapeptide) pyrophosphoryl-undecaprenol N-acetylglucosamine transferase: murG (IPI25_02175).
UDP-glucose <=> D-Glucose 1-phosphate. UDP-glucose + H2O <=> UMP + D-Glucose 1-phosphate (R00287, EC 3.6.1.9). Catalysed by nucleoside triphosphate diphosphatase: mazG.
D-Glucose + ADP-glucose <=> alpha,alpha-Trehalose. ADP-glucose + D-Glucose <=> alpha,alpha-Trehalose + ADP (R08946, EC 2.4.1.245). Catalysed by trehalose synthase: IPI25_10760.
UDP-glucose <=> alpha,alpha'-Trehalose 6-phosphate. UDP-glucose + alpha-D-Glucose 6-phosphate <=> UDP + alpha,alpha'-Trehalose 6-phosphate (R02737, EC 2.4.1.15). Catalysed by trehalose 6-phosphate synthase: IPI25_06475.
alpha,alpha'-Trehalose 6-phosphate <=> alpha,alpha-Trehalose. alpha,alpha'-Trehalose 6-phosphate + H2O <=> alpha,alpha-Trehalose + Orthophosphate (R02778, EC 3.1.3.12). Catalysed by trehalose 6-phosphate phosphatase: otsB (IPI25_06465).
UDP-glucose <=> alpha,alpha-Trehalose. UDP-glucose + D-Glucose <=> alpha,alpha-Trehalose + UDP (R11306, EC 2.4.1.245). Catalysed by trehalose synthase: IPI25_10760.
Formylanthranilate <=> Anthranilate. Formylanthranilate + H2O <=> Formate + Anthranilate (R00988, EC 3.5.1.9). Catalysed by arylformamidase: IPI25_05200, IPI25_05205.
Nicotinate D-ribonucleotide <=> Deamino-NAD+. Deamino-NAD+ + H2O <=> AMP + Nicotinate D-ribonucleotide (R03004, EC 3.6.1.9). Catalysed by nucleoside triphosphate diphosphatase: mazG.
Nicotinate D-ribonucleotide <=> Nicotinate D-ribonucleoside. Nicotinate D-ribonucleotide + H2O <=> Nicotinate D-ribonucleoside + Orthophosphate (R03346, EC 3.1.3.5). Catalysed by 5'/3'-nucleotidase: surE.
NAD+ <=> NADP+. ATP + NAD+ <=> ADP + NADP+ (R00104, EC 2.7.1.23). Catalysed by NAD+ kinase: IPI25_10690.
NAD+ <=> NADP+. NADPH + NAD+ + H+ <=> NADP+ + NADH + H+ (R13176, EC 7.1.1.1). Catalysed by proton-translocating NAD(P)+ transhydrogenase subunit beta: IPI25_04525.
dGDP <=> dGTP. dGTP + Pyruvate <=> dGDP + Phosphoenolpyruvate (R01858, EC 2.7.1.40). Catalysed by pyruvate kinase: pyk.
dGDP <=> dGMP. ATP + dGMP <=> ADP + dGDP (R02090, EC 2.7.4.8). Catalysed by guanylate kinase: gmk.
dCDP <=> dCMP. ATP + dCMP <=> ADP + dCDP (R01665, EC 2.7.4.25). Catalysed by CMP/dCMP kinase: IPI25_11785.
4-Methyl-2-oxopentanoate <=> L-Leucine. L-Leucine + H2O + NAD+ <=> 4-Methyl-2-oxopentanoate + Ammonia + NADH + H+ (R01088, EC 1.4.1.9). Catalysed by leucine dehydrogenase: IPI25_03540.
L-Alanine <=> Pyruvate. L-Alanine + NAD+ + H2O <=> Pyruvate + Ammonia + NADH + H+ (R00396, EC 1.4.1.1). Catalysed by alanine dehydrogenase: ald (IPI25_14445).
L-Alanine <=> D-Alanine (R00401, EC 5.1.1.1). Catalysed by alanine racemase: alr (IPI25_13330).
Indole <=> L-Tryptophan. L-Serine + Indole <=> L-Tryptophan + H2O (R00674, EC 4.2.1.20). Catalysed by tryptophan synthase alpha chain: IPI25_10090; tryptophan synthase beta chain: trpB.
O-Phospho-L-serine <=> L-Cysteine. O-Phospho-L-serine + Hydrogen sulfide <=> L-Cysteine + Orthophosphate (R07274, EC 2.5.1.47). Catalysed by cysteine synthase: cysK.
dTTP <=> dTMP. dTTP + H2O <=> dTMP + Diphosphate (R11323, EC 3.6.1.9, 3.6.1.-). Catalysed by nucleoside triphosphate diphosphatase: mazG; nucleoside triphosphate pyrophosphatase: maf.
Thymidine <=> dTMP. dTMP + H2O <=> Thymidine + Orthophosphate (R01569, EC 3.1.3.5). Catalysed by 5'/3'-nucleotidase: surE.
7,8-Diaminononanoate <=> 8-Amino-7-(carboxyamino)nonanoate. 7,8-Diaminononanoate + CO2 <=> 8-Amino-7-(carboxyamino)nonanoate (R12933, EC 6.3.3.3). Catalysed by dethiobiotin synthetase: bioD.
Biotin <=> Biotinyl-5'-AMP. ATP + Biotin <=> Diphosphate + Biotinyl-5'-AMP (R01074, EC 6.3.4.15). Catalysed by BirA family transcriptional regulator, biotin operon repressor / biotin---[acetyl-CoA-carboxylase] ligase: IPI25_10355.
Biotinyl-5'-AMP <=> Holo-[carboxylase]. Biotinyl-5'-AMP + Apo-[carboxylase] <=> AMP + Holo-[carboxylase] (R05145, EC 6.3.4.15). Catalysed by BirA family transcriptional regulator, biotin operon repressor / biotin---[acetyl-CoA-carboxylase] ligase: IPI25_10355.
HCO3- <=> CO2. HCO3- + H+ <=> CO2 + H2O (R10092, EC 4.2.1.1). Catalysed by carbonic anhydrase: IPI25_13805; carbonic anhydrase: IPI25_05685.
Starch <=> alpha-D-Glucose. Starch + H2O <=> D-Glucose + Starch (R01790, EC 3.2.1.3). Catalysed by glucoamylase: IPI25_09120.
Starch <=> Dextrin. Starch <=> Dextrin + Maltose (R02112, EC 3.2.1.1). Catalysed by alpha-amylase: IPI25_00075.
Maltodextrin <=> Maltose. Maltodextrin + H2O <=> Maltose (R11262, EC 3.2.1.1). Catalysed by alpha-amylase: IPI25_00075.
Maltose <=> D-Glucose. Amylose + n D-Glucose <=> n Maltose (R05196, EC 2.4.1.25). Catalysed by 4-alpha-glucanotransferase: malQ.
4a-Hydroxytetrahydrobiopterin <=> Dihydrobiopterin. 4a-Hydroxytetrahydrobiopterin <=> Dihydrobiopterin + H2O (R04734, EC 4.2.1.96). Catalysed by 4a-hydroxytetrahydrobiopterin dehydratase: IPI25_10920.
Reduced FMN <=> Prenylated FMNH2. Dimethylallyl phosphate + Reduced FMN <=> Prenylated FMNH2 + Orthophosphate (R11225, EC 2.5.1.129). Catalysed by flavin prenyltransferase: IPI25_07445.
Molybdoenzyme molybdenum cofactor <=> Guanylyl molybdenum cofactor. Molybdoenzyme molybdenum cofactor + GTP <=> Guanylyl molybdenum cofactor + Diphosphate (R11581, EC 2.7.7.77). Catalysed by molybdenum cofactor guanylyltransferase: IPI25_02030.
Propanoate <=> Propanoyl-CoA. ATP + Propanoate + CoA <=> ADP + Orthophosphate + Propanoyl-CoA (R00920, EC 6.2.1.13). Catalysed by acetate---CoA ligase (ADP-forming) subunit alpha: IPI25_00555; acetate---CoA ligase (ADP-forming) subunit beta: IPI25_06395.
Propanoate <=> Propanoyl-CoA. ATP + Propanoate + CoA <=> AMP + Diphosphate + Propanoyl-CoA (R00925, EC 6.2.1.1). Catalysed by acetyl-CoA synthetase: acsA.
Propanoate <=> Propanoyl phosphate. ATP + Propanoate <=> ADP + Propanoyl phosphate (R01353, EC 2.7.2.1). Catalysed by acetate kinase: IPI25_11915.
D-Tagatose 6-phosphate <=> D-Tagatose 1,6-bisphosphate. D-Tagatose 6-phosphate + ATP <=> D-Tagatose 1,6-bisphosphate + ADP (R03236, EC 2.7.1.11). Catalysed by ATP-dependent phosphofructokinase / diphosphate-dependent phosphofructokinase: IPI25_14035.
myo-Inositol 4-phosphate <=> myo-Inositol. myo-Inositol 4-phosphate + H2O <=> myo-Inositol + Orthophosphate (R01186, EC 3.1.3.25). Catalysed by myo-inositol-1(or 4)-monophosphatase: IPI25_02390.
N1-(3-Aminopropyl)agmatine <=> Spermidine. N1-(3-Aminopropyl)agmatine + H2O <=> Spermidine + Urea (R10347, EC 3.5.3.24). Catalysed by N1-aminopropylagmatine ureohydrolase: speB (IPI25_04960).
5-Hydroxy-N-formylkynurenine <=> 5-Hydroxykynurenine. 5-Hydroxy-N-formylkynurenine + H2O <=> 5-Hydroxykynurenine + Formate (R04911, EC 3.5.1.9). Catalysed by arylformamidase: IPI25_05200, IPI25_05205.
3'-Phosphoadenylyl sulfate <=> Adenylyl sulfate. 3'-Phosphoadenylyl sulfate + H2O <=> Adenylyl sulfate + Orthophosphate (R00508, EC 3.1.3.7). Catalysed by 3'(2'), 5'-bisphosphate nucleotidase: cysQ (IPI25_13535); bifunctional oligoribonuclease and PAP phosphatase NrnA: IPI25_10620.
sn-Glycerol 3-phosphate <=> Glycerone phosphate. sn-Glycerol 3-phosphate + NAD+ <=> Glycerone phosphate + NADH + H+ (R00842, EC 1.1.1.94). Catalysed by glycerol-3-phosphate dehydrogenase (NAD(P)+): IPI25_11595.
sn-Glycerol 3-phosphate <=> Glycerone phosphate. sn-Glycerol 3-phosphate + NADP+ <=> Glycerone phosphate + NADPH + H+ (R00844, EC 1.1.1.94). Catalysed by glycerol-3-phosphate dehydrogenase (NAD(P)+): IPI25_11595.
sn-Glycerol 3-phosphate <=> 1-Acyl-sn-glycerol 3-phosphate. Acyl phosphate + sn-Glycerol 3-phosphate <=> 1-Acyl-sn-glycerol 3-phosphate + Orthophosphate (R12241, EC 2.3.1.275). Catalysed by acyl phosphate:glycerol-3-phosphate acyltransferase: plsY (IPI25_06430).
N-Acetyl-D-glucosamine 6-phosphate <=> N-Acetylmuramic acid 6-phosphate. (R)-Lactate + N-Acetyl-D-glucosamine 6-phosphate <=> N-Acetylmuramic acid 6-phosphate + H2O (R08555, EC 4.2.1.126). Catalysed by N-acetylmuramic acid 6-phosphate etherase: murQ (IPI25_06820).
CDP-diacylglycerol <=> Phosphatidylglycerophosphate. CDP-diacylglycerol + sn-Glycerol 3-phosphate <=> CMP + Phosphatidylglycerophosphate (R01801, EC 2.7.8.5). Catalysed by CDP-diacylglycerol---glycerol-3-phosphate 3-phosphatidyltransferase: pgsA (IPI25_01945).
CDP-diacylglycerol + Phosphatidylglycerol <=> Cardiolipin. Phosphatidylglycerol + CDP-diacylglycerol <=> Cardiolipin + CMP (R02030, EC 2.7.8.41). Catalysed by cardiolipin synthase (CMP-forming): IPI25_03935.
D-Glucose 6-phosphate <=> D-Glucose. ATP + D-Glucose <=> ADP + D-Glucose 6-phosphate (R00299, EC 2.7.1.2). Catalysed by glucokinase: IPI25_11145.
D-Glucose 6-phosphate <=> D-Fructose 6-phosphate (R00771, EC 5.3.1.9). Catalysed by glucose-6-phosphate isomerase: pgi; transaldolase / glucose-6-phosphate isomerase: IPI25_11980.
Cys-Gly <=> Glycine + L-Cysteine. Cys-Gly + H2O <=> L-Cysteine + Glycine (R00899, EC 3.4.11.1). Catalysed by leucyl aminopeptidase: IPI25_12945.
R-S-Cysteinylglycine <=> S-Substituted L-cysteine. R-S-Cysteinylglycine + H2O <=> S-Substituted L-cysteine + Glycine (R04951, EC 3.4.11.1). Catalysed by leucyl aminopeptidase: IPI25_12945.
L-Asparagine <=> L-Aspartate. ATP + L-Aspartate + L-Glutamine + H2O <=> AMP + Diphosphate + L-Asparagine + L-Glutamate (R00578, EC 6.3.5.4). Catalysed by asparagine synthase (glutamine-hydrolysing): asnB (IPI25_05820), asnB (IPI25_05855).
ITP <=> IMP. ITP + H2O <=> IMP + Diphosphate (R00720, EC 3.6.1.66, 3.6.1.8). Catalysed by nucleoside triphosphate diphosphatase: mazG.
ITP <=> IDP. ATP + IDP <=> ADP + ITP (R00722, EC 2.7.4.6). Catalysed by nucleoside-diphosphate kinase: ndk.
D-Sorbitol <=> D-Fructose. D-Sorbitol + NAD+ <=> D-Fructose + NADH + H+ (R00875, EC 1.1.1.14). Catalysed by L-iditol 2-dehydrogenase: IPI25_14145.
P1,P4-Bis(5'-uridyl) tetraphosphate <=> UTP. P1,P4-Bis(5'-uridyl) tetraphosphate + H2O <=> UTP + UMP (R00969, EC 3.6.1.17). Catalysed by bis(5'-nucleosidyl)-tetraphosphatase: IPI25_05345.
Dolichyl phosphate D-mannose <=> GDP-mannose + Dolichyl phosphate. GDP-mannose + Dolichyl phosphate <=> GDP + Dolichyl phosphate D-mannose (R01009, EC 2.4.1.83). Catalysed by dolichol-phosphate mannosyltransferase: IPI25_09910.
ADP-ribose <=> D-Ribose 5-phosphate. ADP-ribose + H2O <=> AMP + D-Ribose 5-phosphate (R01054, EC 3.6.1.13, 3.6.1.-). Catalysed by ADP-ribose diphosphatase: IPI25_04480, IPI25_13525.
P1,P4-Bis(5'-guanosyl) tetraphosphate <=> GTP. P1,P4-Bis(5'-guanosyl) tetraphosphate + H2O <=> GTP + GMP (R01232, EC 3.6.1.17). Catalysed by bis(5'-nucleosidyl)-tetraphosphatase: IPI25_05345.
Cob(I)alamin <=> Cobamide coenzyme. ATP + Cob(I)alamin <=> Triphosphate + Cobamide coenzyme (R01492, EC 2.5.1.17). Catalysed by cob(I)alamin adenosyltransferase: cobO.
Deoxycytidine <=> dCMP. dCMP + H2O <=> Deoxycytidine + Orthophosphate (R01664, EC 3.1.3.5). Catalysed by 5'/3'-nucleotidase: surE.
(R)-S-Lactoylglutathione <=> (R)-Lactate. (R)-S-Lactoylglutathione + H2O <=> Glutathione + (R)-Lactate (R01736, EC 3.1.2.6). Catalysed by hydroxyacylglutathione hydrolase: IPI25_07385, IPI25_07530, IPI25_08010, IPI25_10815, IPI25_11720, IPI25_12000, IPI25_12075.
Nicotinamide-beta-riboside <=> Nicotinamide D-ribonucleotide. Nicotinamide D-ribonucleotide + H2O <=> Nicotinamide-beta-riboside + Orthophosphate (R02323, EC 3.1.3.5). Catalysed by 5'/3'-nucleotidase: surE.
Nicotinamide D-ribonucleotide <=> NAD+. NAD+ + H2O <=> AMP + Nicotinamide D-ribonucleotide (R00103, EC 3.6.1.9). Catalysed by nucleoside triphosphate diphosphatase: mazG.
Nicotinamide D-ribonucleotide <=> NAD+. ATP + Nicotinamide D-ribonucleotide <=> Diphosphate + NAD+ (R00137, EC 2.7.7.18). Catalysed by nicotinate-nucleotide adenylyltransferase: IPI25_06845.
Deoxyuridine <=> dUMP. dUMP + H2O <=> Deoxyuridine + Orthophosphate (R02102, EC 3.1.3.5). Catalysed by 5'/3'-nucleotidase: surE.
Deoxyuridine <=> Uracil. Deoxyuridine + Orthophosphate <=> Uracil + 2-Deoxy-D-ribose 1-phosphate (R02484, EC 2.4.2.3). Catalysed by uridine phosphorylase: udp.
beta-D-Fructose 6-phosphate <=> alpha-D-Glucose 6-phosphate. alpha-D-Glucose 6-phosphate <=> beta-D-Fructose 6-phosphate (R02740, EC 5.3.1.9). Catalysed by glucose-6-phosphate isomerase: pgi; transaldolase / glucose-6-phosphate isomerase: IPI25_11980.
3-Oxoacyl-[acyl-carrier protein] <=> (3R)-3-Hydroxyacyl-[acyl-carrier protein]. (3R)-3-Hydroxyacyl-[acyl-carrier protein] + NADP+ <=> 3-Oxoacyl-[acyl-carrier protein] + NADPH + H+ (R02767, EC 1.1.1.100). Catalysed by 3-oxoacyl-[acyl-carrier protein] reductase: fabG.
(3R)-3-Hydroxyacyl-[acyl-carrier protein] <=> trans-2,3-Dehydroacyl-[acyl-carrier protein]. (3R)-3-Hydroxyacyl-[acyl-carrier protein] <=> trans-2,3-Dehydroacyl-[acyl-carrier protein] + H2O (R10208, EC 4.2.1.59). Catalysed by 3-hydroxyacyl-[acyl-carrier-protein] dehydratase: IPI25_05745, fabZ.
UDP-N-acetylmuramoyl-L-alanine <=> UDP-N-acetylmuramoyl-L-alanyl-D-glutamate. ATP + UDP-N-acetylmuramoyl-L-alanine + D-Glutamate <=> ADP + Orthophosphate + UDP-N-acetylmuramoyl-L-alanyl-D-glutamate (R02783, EC 6.3.2.9). Catalysed by UDP-N-acetylmuramoylalanine--D-glutamate ligase: murD (IPI25_07615).
UDP-N-acetylmuramoyl-L-alanyl-gamma-D-glutamyl-L-lysine <=> UDPMurNAc(oyl-L-Ala-D-gamma-Glu-L-Lys-D-Ala-D-Ala). ATP + UDP-N-acetylmuramoyl-L-alanyl-gamma-D-glutamyl-L-lysine + D-Alanyl-D-alanine <=> ADP + Orthophosphate + UDPMurNAc(oyl-L-Ala-D-gamma-Glu-L-Lys-D-Ala-D-Ala) (R04573, EC 6.3.2.10). Catalysed by UDP-N-acetylmuramoyl-tripeptide--D-alanyl-D-alanine ligase: IPI25_02160.
UDPMurNAc(oyl-L-Ala-D-gamma-Glu-L-Lys-D-Ala-D-Ala) <=> MurAc(oyl-L-Ala-D-gamma-Glu-L-Lys-D-Ala-D-Ala)-diphospho-undecaprenol. UDPMurNAc(oyl-L-Ala-D-gamma-Glu-L-Lys-D-Ala-D-Ala) + di-trans,poly-cis-Undecaprenyl phosphate <=> UMP + MurAc(oyl-L-Ala-D-gamma-Glu-L-Lys-D-Ala-D-Ala)-diphospho-undecaprenol (R05629, EC 2.7.8.13). Catalysed by phospho-N-acetylmuramoyl-pentapeptide-transferase: IPI25_02165.
MurAc(oyl-L-Ala-D-gamma-Glu-L-Lys-D-Ala-D-Ala)-diphospho-undecaprenol <=> Undecaprenyl-diphospho-N-acetylmuramoyl-(N-acetylglucosamine)-L-alanyl-gamma-D-glutamyl-L-lysyl-D-alanyl-D-alanine. MurAc(oyl-L-Ala-D-gamma-Glu-L-Lys-D-Ala-D-Ala)-diphospho-undecaprenol + UDP-N-acetyl-alpha-D-glucosamine <=> Undecaprenyl-diphospho-N-acetylmuramoyl-(N-acetylglucosamine)-L-alanyl-gamma-D-glutamyl-L-lysyl-D-alanyl-D-alanine + UDP (R05662, EC 2.4.1.227). Catalysed by UDP-N-acetylglucosamine--N-acetylmuramyl-(pentapeptide) pyrophosphoryl-undecaprenol N-acetylglucosamine transferase: murG.
P1,P4-Bis(5'-xanthosyl) tetraphosphate <=> XTP. P1,P4-Bis(5'-xanthosyl) tetraphosphate + H2O <=> XTP + Xanthosine 5'-phosphate (R02805, EC 3.6.1.17). Catalysed by bis(5'-nucleosidyl)-tetraphosphatase: IPI25_05345.
Pantetheine <=> Pantetheine 4'-phosphate. ATP + Pantetheine <=> ADP + Pantetheine 4'-phosphate (R02971, EC 2.7.1.33). Catalysed by type III pantothenate kinase: IPI25_12240.
UDP-N-acetylmuramoyl-L-alanine <=> UDP-N-acetylmuramate. ATP + UDP-N-acetylmuramate + L-Alanine <=> ADP + Orthophosphate + UDP-N-acetylmuramoyl-L-alanine (R03193, EC 6.3.2.8). Catalysed by UDP-N-acetylmuramate--alanine ligase: murC (IPI25_05000).
2-Carboxy-2,5-dihydro-5-oxofuran-2-acetate <=> 2-Oxo-2,3-dihydrofuran-5-acetate. 2-Carboxy-2,5-dihydro-5-oxofuran-2-acetate <=> 2-Oxo-2,3-dihydrofuran-5-acetate + CO2 (R03470, EC 4.1.1.44). Catalysed by 4-carboxymuconolactone decarboxylase: IPI25_04595.
2',3'-Cyclic AMP <=> 3'-AMP. 2',3'-Cyclic AMP + H2O <=> 3'-AMP (R03537, EC 3.1.4.16). Catalysed by 2',3'-cyclic-nucleotide 2'-phosphodiesterase: IPI25_10710.
3'-AMP <=> Adenosine. 3'-AMP + H2O <=> Adenosine + Orthophosphate (R01562, EC 3.1.3.6). Catalysed by 5'/3'-nucleotidase: surE.
2',3'-Cyclic UMP <=> 3'-UMP. 2',3'-Cyclic UMP + H2O <=> 3'-UMP (R03538, EC 3.1.4.16). Catalysed by 2',3'-cyclic-nucleotide 2'-phosphodiesterase: IPI25_10710.
3'-UMP <=> Uridine. 3'-UMP + H2O <=> Uridine + Orthophosphate (R01877, EC 3.1.3.6). Catalysed by 5'/3'-nucleotidase: surE.
Carbamate <=> Carbamoyl phosphate. ATP + Carbamate <=> ADP + Carbamoyl phosphate (R01395, EC 6.3.5.5). Catalysed by carbamoyl-phosphate synthase large subunit: carB; carbamoyl-phosphate synthase small subunit: carA.
D-Allose 6-phosphate <=> D-Allulose 6-phosphate (R09030, EC 5.3.1.6). Catalysed by ribose 5-phosphate isomerase B: rpiB.
Hydrogen selenide <=> Selenophosphoric acid. ATP + Hydrogen selenide + H2O <=> AMP + Selenophosphoric acid + Orthophosphate (R03595, EC 2.7.9.3). Catalysed by selenide, water dikinase: selD (IPI25_01750).
Selenophosphoric acid <=> L-Selenocysteinyl-tRNA(Sec). L-Seryl-tRNA(Sec) + Selenophosphoric acid <=> L-Selenocysteinyl-tRNA(Sec) + Orthophosphate (R08219, EC 2.9.1.1). Catalysed by L-seryl-tRNA(Ser) seleniumtransferase: IPI25_01635.
Phylloquinone <=> Phylloquinol. Phylloquinone + NADH + H+ <=> Phylloquinol + NAD+ (R03816, EC 1.6.5.2). Catalysed by NAD(P)H dehydrogenase (quinone): wrbA.
Glutaminyl-tRNA <=> L-Glutamyl-tRNA(Gln). Glutaminyl-tRNA + L-Glutamate + Orthophosphate + ADP <=> L-Glutamyl-tRNA(Gln) + L-Glutamine + ATP + H2O (R03905, EC 6.3.5.7). Catalysed by aspartyl-tRNA(Asn)/glutamyl-tRNA(Gln) amidotransferase subunit A: gatA (IPI25_00635); aspartyl-tRNA(Asn)/glutamyl-tRNA(Gln) amidotransferase subunit B: gatB (IPI25_00640); aspartyl-tRNA(Asn)/glutamyl-tRNA(Gln) amidotransferase subunit C: gatC (IPI25_00630).
L-Glutamyl-tRNA(Gln) <=> L-Glutamate. ATP + L-Glutamate + tRNA(Gln) <=> AMP + Diphosphate + L-Glutamyl-tRNA(Gln) (R03651, EC 6.1.1.24). Catalysed by nondiscriminating glutamyl-tRNA synthetase: IPI25_07435.
2',3'-Cyclic CMP <=> 3'-CMP. 2',3'-Cyclic CMP + H2O <=> 3'-CMP (R03929, EC 3.1.4.16). Catalysed by 2',3'-cyclic-nucleotide 2'-phosphodiesterase: IPI25_10710.
3'-CMP <=> Cytidine. 3'-CMP + H2O <=> Cytidine + Orthophosphate (R02370, EC 3.1.3.6). Catalysed by 5'/3'-nucleotidase: surE.
Selenohomocysteine <=> L-Selenomethionine. Selenohomocysteine + 5-Methyltetrahydropteroyltri-L-glutamate <=> L-Selenomethionine + Tetrahydropteroyltri-L-glutamate (R09365, EC 2.1.1.14). Catalysed by 5-methyltetrahydropteroyltriglutamate--homocysteine methyltransferase: IPI25_14220.
L-Selenomethionine <=> Selenomethionyl-tRNA(Met). ATP + L-Selenomethionine + tRNA(Met) <=> AMP + Diphosphate + Selenomethionyl-tRNA(Met) (R04773, EC 6.1.1.10). Catalysed by methionyl-tRNA synthetase: metG (IPI25_12890).
2',3'-Cyclic GMP <=> Guanosine 3'-phosphate. 2',3'-Cyclic GMP + H2O <=> Guanosine 3'-phosphate (R05135, EC 3.1.4.16). Catalysed by 2',3'-cyclic-nucleotide 2'-phosphodiesterase: IPI25_10710.
Guanosine 3'-phosphate <=> Guanosine. Guanosine 3'-phosphate + H2O <=> Guanosine + Orthophosphate (R02148, EC 3.1.3.6). Catalysed by 5'/3'-nucleotidase: surE.
Cobalt-precorrin 3 <=> Cobalt-precorrin 4. Cobalt-precorrin 3 + S-Adenosyl-L-methionine <=> Cobalt-precorrin 4 + S-Adenosyl-L-homocysteine (R05809, EC 2.1.1.131). Catalysed by precorrin-3B C17-methyltransferase / cobalt-factor III methyltransferase: cobJ.
(S)-2-Aminobutanoate <=> 2-Oxobutanoate. (S)-2-Aminobutanoate + 2-Oxoglutarate <=> 2-Oxobutanoate + L-Glutamate (R10991, EC 2.6.1.42). Catalysed by branched-chain amino acid aminotransferase: ilvE, pabC.
(S)-2-Aminobutanoate <=> 2-Oxobutanoate. L-Alanine + 2-Oxobutanoate <=> Pyruvate + (S)-2-Aminobutanoate (R10992, EC 2.6.1.44). Catalysed by alanine-glyoxylate transaminase / (R)-3-amino-2-methylpropionate-pyruvate transaminase: IPI25_09690.
Acyl-[acyl-carrier protein] <=> Acyl phosphate. Acyl-[acyl-carrier protein] + Orthophosphate <=> Acyl phosphate + Acyl-carrier protein (R12240, EC 2.3.1.274). Catalysed by phosphate acyltransferase: plsX (IPI25_13600).
Acyl-[acyl-carrier protein] + Malonyl-[acyl-carrier protein] <=> 3-Oxoacyl-[acyl-carrier protein] + CO2 + Acyl-carrier protein (R02768, EC 2.3.1.179). Catalysed by 3-oxoacyl-[acyl-carrier-protein] synthase II: IPI25_05780, IPI25_05790, IPI25_06785, IPI25_09220, IPI25_09225, fabF.

[Other genes on the map]
atpB (IPI25_04315): F0F1 ATP synthase subunit A [K02108]
atpB (IPI25_04760): F0F1 ATP synthase subunit A [K02108]
atpF (IPI25_04325): F0F1 ATP synthase subunit B [K02109]
IPI25_04770: F0F1 ATP synthase subunit delta [K02109]
atpE (IPI25_04320): ATP synthase F0 subunit C [K02110]
IPI25_04335: F0F1 ATP synthase subunit alpha [K02111; EC 7.1.2.2, 7.2.2.1]
IPI25_04775: F0F1 ATP synthase subunit alpha [K02111; EC 7.1.2.2, 7.2.2.1]
atpD (IPI25_04345): F0F1 ATP synthase subunit beta [K02112; EC 7.1.2.2, 7.2.2.1]
IPI25_04745: F0F1 ATP synthase subunit beta [K02112; EC 7.1.2.2, 7.2.2.1]
atpH (IPI25_04330): ATP synthase F1 subunit delta [K02113]
atpC (IPI25_04350): ATP synthase F1 subunit epsilon [K02114]
IPI25_04750: F0F1 ATP synthase subunit epsilon [K02114]
atpG (IPI25_04340): ATP synthase F1 subunit gamma [K02115]
IPI25_04780: F0F1 ATP synthase subunit gamma [K02115]
IPI25_10410: cytochrome b N-terminal domain-containing protein [K02635]
waaF (IPI25_06440): lipopolysaccharide heptosyltransferase II [K02841; EC 2.4.99.23]
waaF (IPI25_07625): lipopolysaccharide heptosyltransferase II [K02843; EC 2.4.99.24]
IPI25_13125: glycosyltransferase family 4 protein [K02844; EC 2.4.1.-]
IPI25_02145: penicillin-binding protein 2 [K03587; EC 3.4.16.4]
IPI25_13725: NAD(P)/FAD-dependent oxidoreductase [K03885; EC 1.6.5.9]
IPI25_14540: Rieske 2Fe-2S domain-containing protein [K03886; EC 7.1.1.8]
mrdA (IPI25_13030): penicillin-binding protein 2 [K05515; EC 3.4.16.4]
dacB (IPI25_09480): D-alanyl-D-alanine carboxypeptidase/D-alanyl-D-alanine-endopeptidase [K07259; EC 3.4.16.4, 3.4.21.-]
IPI25_03275: cytochrome c [K08906]

Name of this pathway: Metabolic pathways - Candidatus Brocadia sp. Ega_18-Q3-R5-49_MAXAC.112v2
KEGG pathway broc01100

[Modules complete in this genome]
Lysine biosynthesis, DAP aminotransferase pathway, aspartate => lysine (M00527)
Valine/isoleucine biosynthesis, pyruvate => valine / 2-oxobutanoate => isoleucine (M00019)
Cysteine biosynthesis, serine => cysteine (M00021)
Shikimate pathway, phosphoenolpyruvate + erythrose-4P => chorismate (M00022)
Ornithine biosynthesis, glutamate => ornithine (M00028)
Adenine ribonucleotide biosynthesis, IMP => ADP,ATP (M00049)
Pyrimidine ribonucleotide biosynthesis, UMP => UDP/UTP,CDP/CTP (M00052)
beta-Oxidation, acyl-CoA synthesis (M00086)
CMP-KDO biosynthesis, ribulose-5P => CMP-KDO (M00063)
C1-unit interconversion, prokaryotes (M00140)
Formaldehyde assimilation, ribulose monophosphate pathway (M00345)
Citrate cycle, first carbon oxidation, oxaloacetate => 2-oxoglutarate (M00010)
Pentose phosphate pathway (Pentose phosphate cycle) (M00004)
PRPP biosynthesis, ribose-5P => PRPP (M00005)
Pentose phosphate pathway, oxidative phase, glucose-6P => ribulose-5P (M00006)
Reductive acetyl-CoA pathway (Wood-Ljungdahl pathway) (M00377)
Pentose phosphate pathway, non-oxidative phase, fructose-6P => ribose-5P (M00007)
Proline biosynthesis, glutamate => proline (M00015)
F-type ATPase, prokaryotes and chloroplasts (M00157)
Leucine biosynthesis, 2-oxoisovalerate => 2-oxoisocaproate (M00432)
Fatty acid biosynthesis, initiation (M00082)
CAM (Crassulacean acid metabolism), dark (M00168)
Pyruvate oxidation, pyruvate => acetyl-CoA (M00307)
Phosphatidylcholine (PC) biosynthesis, PE => PC (M00091)
Phosphatidylethanolamine (PE) biosynthesis, PA => PS => PE (M00093)
Arginine biosynthesis, ornithine => arginine (M00844)
Heme biosynthesis, archaea, siroheme => heme (M00847)
dTDP-L-Rha biosynthesis, Glc-1P => dTDP-L-Rha (M00793)
Glycogen biosynthesis, glucose-1P => glycogen/starch (M00854)
Lipoic acid biosynthesis, plants and bacteria, octanoyl-ACP => dihydrolipoyl-E2/H (M00881)
UDP-GlcA/GalA biosynthesis, UDP-Glc => UDP-GlcA => UDP-GalA (M00999)
GDP-Man biosynthesis, Fru-6P => GDP-Man (M01000)

[Related pathways]
Glycolysis / Gluconeogenesis; Citrate cycle (TCA cycle); Pentose phosphate pathway; Pentose and glucuronate interconversions; Fructose and mannose metabolism; Galactose metabolism; Ascorbate and aldarate metabolism; Fatty acid biosynthesis; Mycolic acid biosynthesis; Ubiquinone and other terpenoid-quinone biosynthesis; Oxidative phosphorylation; Arginine biosynthesis; Purine metabolism; Pyrimidine metabolism; Alanine, aspartate and glutamate metabolism; Glycine, serine and threonine metabolism; Monobactam biosynthesis; Cysteine and methionine metabolism; Valine, leucine and isoleucine degradation; Valine, leucine and isoleucine biosynthesis; Lysine biosynthesis; Lysine degradation; Arginine and proline metabolism; Carbapenem biosynthesis; Histidine metabolism; Tyrosine metabolism; Phenylalanine metabolism; Tryptophan metabolism; Phenylalanine, tyrosine and tryptophan biosynthesis; Novobiocin biosynthesis; beta-Alanine metabolism; Taurine and hypotaurine metabolism; Selenocompound metabolism; D-Amino acid metabolism; Glutathione metabolism; Starch and sucrose metabolism; Amino sugar and nucleotide sugar metabolism; Streptomycin biosynthesis; Polyketide sugar unit biosynthesis; Acarbose and validamycin biosynthesis; Lipopolysaccharide biosynthesis; O-Antigen nucleotide sugar biosynthesis; Exopolysaccharide biosynthesis; Peptidoglycan biosynthesis; Teichoic acid biosynthesis; Glycerolipid metabolism; Inositol phosphate metabolism; Glycerophospholipid metabolism; Pyruvate metabolism; Aminobenzoate degradation; Glyoxylate and dicarboxylate metabolism; Nitrotoluene degradation; Propanoate metabolism; Butanoate metabolism; C5-Branched dibasic acid metabolism; One carbon pool by folate; Methane metabolism; Carbon fixation by Calvin cycle; Other carbon fixation pathways; Thiamine metabolism; Riboflavin metabolism; Vitamin B6 metabolism; Nicotinate and nicotinamide metabolism; Pantothenate and CoA biosynthesis; Biotin metabolism; Lipoic acid metabolism; Folate biosynthesis; Porphyrin metabolism; Terpenoid backbone biosynthesis; Sesquiterpenoid and triterpenoid biosynthesis; Nitrogen metabolism; Sulfur metabolism; Biosynthesis of various plant secondary metabolites
